One subsystem of Gut microbiome atlas model msp_0745, a genome-scale metabolic model of Lachnospiraceae bacterium UBA7096 (metagenomic species pangenome msp_0745): 3 reactions.
The model file names no subsystems; reactions are grouped by the subsystem or pathway that their identifiers have in BiGG, VMH, KEGG or MetaCyc, so a group may be only a fragment of its pathway.

1. L-Tyrosine:2-oxoglutarate aminotransferase, EC 2.6.1.1, 2.6.1.1, 2.6.1.9, 2.6.1.5, 2.6.1.57, 2.6.1.9
   2-Oxoglutarate + L-Tyrosine ⇌ L-Glutamate + p-hydroxyphenylpyruvate  (cytosol)

2. 4-Hydroxyphenylpyruvate:oxygen oxidoreductase, EC 1.13.11.27
   O2 + p-hydroxyphenylpyruvate → CO2 + Homogentisate  (cytosol)

3. rxn04673, EC 2.5.1.-
   1-4-Dihydroxy-2-naphthoate + Phytyl diphosphate → CO2 + PPi + H+ + Demethylphylloquinone  (cytosol)

Subsystem: Ubiquinone and other terpenoid-quinone biosynthesis